Lysine biosynthesis in Gardnerella vaginalis
Subsystem of 2702.334 (emmamglass/Gardnerella_Pangenome), a genome-scale metabolic model of Gardnerella vaginalis. It holds 4 reactions and 7 genes.
The model file names no subsystems; reactions are grouped by the subsystem or pathway that their identifiers have in BiGG, VMH, KEGG or MetaCyc, so a group may be only a fragment of its pathway.
The model names genes by KEGG entries, such as mfi:DSM1535_2423. These are probably homologs, not this organism's own genes.

reaction | equation | compartment | EC | gene rule | PMID
rxn02011_c: Udp-N-Acetylmuramoyl-L-Alanyl-D-Glutamate:(L)-Meso-2,6-Diaminoheptanedioate Gamma-Ligase (Adp-Forming) | meso-2,6-Diaminopimelate + UDP-N-acetylmuramoyl-L-alanyl-D-glutamate + ATP → UDP-N-acetylmuramoyl-L-alanyl-D-gamma-glutamyl-meso-2-6-diaminopimelate + ADP + Phosphate + H+ | cytosol | 6.3.2.13 | mfi:DSM1535_2423 or stri:C7M71_006120 or blo:BL1356 | -
rxn13914_c: UDP-N-acetylmuramoyl-L-alanyl-D-glutamyl-meso-2,6-diaminopimeloyl-D-alanyl-D-alanine synthetase | ATP + Ala-Ala + UDP-N-acetylmuramoyl-L-alanyl-D-gamma-glutamyl-meso-2-6-diaminopimelate ⇌ ADP + Phosphate + H+ + UDP-N-acetylmuramoyl-L-alanyl-D-glutamyl-6-carboxy-L-lysyl-D-alanyl- D-alanine | cytosol | 6.3.2.10, 6.3.2.15 | gva:HMPREF0424_1105 or slac:SKTS_14590 | -
rxn01973_c: N-Succinyl-LL-2,6-diaminoheptanedioate amidohydrolase | N-Succinyl-L-2,6-diaminopimelate + H2O ⇌ LL-2,6-Diaminopimelate + Succinate | cytosol | 3.5.1.18 | sgo:SGO_0459 | -
rxn03086_c: Acetyl-L,L-diaminopimelate aminotransferase | N-acetyl-LL-2,6-diaminopimelate + 2-Oxoglutarate ⇌ L-2-Acetamido-6-oxopimelate + L-Glutamate | cytosol | 2.6.1.- | ppy:PPE_03297 | -